Fatty acid biosynthesis in Streptococcus pneumoniae TIGR4
Subsystem of 170187.11 (emmamglass/PATHGENN), a genome-scale metabolic model of Streptococcus pneumoniae TIGR4. It holds 36 reactions and 12 genes.
The model file names no subsystems; reactions are grouped by the subsystem or pathway that their identifiers have in BiGG, VMH, KEGG or MetaCyc, so a group may be only a fragment of its pathway.
Identifiers like spn:SP_0423 are KEGG genes, often of other species, which seem to stand in for this genome's matching genes.

1. ACCOACr (rxn38011_c), EC 6.4.1.2
   ATP + Acetyl-CoA + H2CO3 => ADP + Malonyl-CoA + Phosphate + H+  (cytosol)
   Genes: spn:SP_0423 or spn:SP_0427 or spn:SP_0426 or spn:SP_0425

2. FabD (rxn30156_c), EC 2.3.1.39, 2.3.1.85, 2.3.1.86
   H+ + Malonyl-CoA + ACP <=> CoA + Malonyl-acyl-carrierprotein-  (cytosol)
   Genes: spn:SP_0420

3. 3-oxo-hexanoyl-[acyl-carrier protein] synthase (rxn38482_c), EC 2.3.1.179, 2.3.1.180, 2.3.1.41
   Butyryl-ACP + Malonyl-acyl-carrierprotein- <=> CO2 + 3-Oxohexanoyl-[acp] + ACP  (cytosol)
   Genes: spn:SP_0422

4. 3-Hydroxyhexanoyl-[Acyl-Carrier Protein] Reductase (rxn38484_c), EC 1.1.1.100, 2.3.1.85, 2.3.1.86
   D-3-Hydroxyhexanoyl-[acp] + NADP <=> 3-Oxohexanoyl-[acp] + NADPH  (cytosol)
   Genes: spn:SP_0421 or spn:SP_0793

5. Fatty-Acyl-Acp Hydrolase (N-C8:0) (rxn34727_c), EC 3.1.2.-, 3.1.2.14
   Octanoyl-ACP + H2O <=> octanoate + ACP + H+  (cytosol)
   Genes: spn:SP_1408

6. Fatty-Acyl-Acp Hydrolase (N-C10:0) (rxn34719_c), EC 3.1.2.-, 3.1.2.14
   Decanoyl-ACP + H2O <=> Decanoate + H+ + ACP  (cytosol)
   Genes: spn:SP_1408

7. 3.1.2.21-RXN (rxn37968_c), EC 3.1.2.14
   Dodecanoyl-ACP + H2O <=> ddca + H+ + ACP  (cytosol)
   Genes: spn:SP_1408

8. 3-oxoacyl-[acyl-carrier-protein] synthase (rxn31276_c), EC 2.3.1.179, 2.3.1.180, 2.3.1.41
   Myristoyl-ACP + Malonyl-acyl-carrierprotein- <=> CO2 + 3-oxohexadecanoyl-acp + ACP  (cytosol)
   Genes: spn:SP_0422

9. (3R)-3-Hydroxypalmitoyl-[acyl-carrier-protein]:NADP+ oxidoreductase (rxn31257_c), EC 1.1.1.100, 2.3.1.85, 2.3.1.86
   R-3-hydroxypalmitoyl-acyl-carrierprotein- + NADP + 2 H+ <=> 3-oxohexadecanoyl-acp + NADPH  (cytosol)
   Genes: spn:SP_0421 or spn:SP_0793

10. 3-oxo-decanoyl-[acyl-carrier protein] synthase (rxn38486_c), EC 2.3.1.179, 2.3.1.180, 2.3.1.41
   Octanoyl-ACP + Malonyl-acyl-carrierprotein- <=> CO2 + 3-oxodecanoyl-acp + ACP  (cytosol)
   Genes: spn:SP_0422

11. (3R)-3-Hydroxydecanoyl-[acyl-carrier-protein]:NADP+ oxidoreductase (rxn31255_c), EC 1.1.1.100, 2.3.1.85, 2.3.1.86
   (R)-3-Hydroxydecanoyl-[acyl-carrier protein] + NADP <=> 3-oxodecanoyl-acp + NADPH + H+  (cytosol)
   Genes: spn:SP_0421 or spn:SP_0793

12. Beta-Ketoacyl-Acp Synthetase (rxn38490_c), EC 2.3.1.179, 2.3.1.180, 2.3.1.41
   Dodecanoyl-ACP + Malonyl-acyl-carrierprotein- <=> CO2 + 3-oxotetradecanoyl-acp + ACP  (cytosol)
   Genes: spn:SP_0422

13. 3-Oxo-Meristoyl-[Acyl-Carrier Protein] Reductase (rxn38492_c), EC 1.1.1.100, 2.3.1.85, 2.3.1.86
   HMA + NADP <=> 3-oxotetradecanoyl-acp + NADPH  (cytosol)
   Genes: spn:SP_0421 or spn:SP_0793

14. 3-oxo-octanoyl-[acyl-carrier protein] synthase (rxn38485_c), EC 2.3.1.179, 2.3.1.180, 2.3.1.41
   Hexanoyl-ACP + H+ + Malonyl-acyl-carrierprotein- <=> CO2 + 3-oxooctanoyl-acp + ACP  (cytosol)
   Genes: spn:SP_0422

15. (3R)-3-Hydroxyoctanoyl-[acyl-carrier-protein]:NADP+ oxidoreductase (rxn31256_c), EC 1.1.1.100, 2.3.1.85, 2.3.1.86
   (R)-3-Hydroxyoctanoyl-[acyl-carrier protein] + NADP <=> 3-oxooctanoyl-acp + NADPH + H+  (cytosol)
   Genes: spn:SP_0421 or spn:SP_0793

16. Acetoacetyl-[Acyl-Carrier Protein] Synthase (rxn37965_c), EC 2.3.1.179, 2.3.1.180, 2.3.1.41
   Acetyl-ACP + Malonyl-acyl-carrierprotein- <=> CO2 + Acetoacetyl-ACP + ACP  (cytosol)
   Genes: spn:SP_0422

17. (3R)-3-Hydroxybutanoyl-[acyl-carrier protein]:NADP+ oxidoreductase (rxn31254_c), EC 1.1.1.100, 2.3.1.85, 2.3.1.86
   (R)-3-Hydroxybutanoyl-[acyl-carrier protein] + NADP <=> Acetoacetyl-ACP + NADPH  (cytosol)
   Genes: spn:SP_0421 or spn:SP_0793

18. 3-oxo-dodecanoyl-[acyl-carrier protein] synthase (rxn38487_c), EC 2.3.1.179, 2.3.1.180, 2.3.1.41
   Decanoyl-ACP + Malonyl-acyl-carrierprotein- <=> CO2 + 3-oxododecanoyl-acp + ACP  (cytosol)
   Genes: spn:SP_0422

19. 3-Oxo-Dodecanoyl-[Acyl-Carrier Protein] Reductase (rxn38489_c), EC 1.1.1.100, 2.3.1.85, 2.3.1.86
   D-3-Hydroxydodecanoyl-[acp] + NADP <=> 3-oxododecanoyl-acp + NADPH  (cytosol)
   Genes: spn:SP_0421 or spn:SP_0793

20. 3-Oxoacyl-[Acyl-Carrier-Protein] Synthase Homolog (rxn30096_c), EC 2.3.1.-, 2.3.1.179, 2.3.1.41
   hexadecanoyl-acp + H+ + Malonyl-acyl-carrierprotein- <=> 3-Oxostearoyl-[acp] + CO2 + ACP  (cytosol)
   Genes: spn:SP_0422

21. acetyl-CoA:[acyl-carrier-protein] S-acetyltransferase (rxn05349_c), EC 2.3.1.179, 2.3.1.180, 2.3.1.38
   Acetyl-CoA + ACP <=> CoA + Acetyl-ACP  (cytosol)

22. 2enoyl-acp reductase (c4:0) (rxn31253_c), EC 1.3.1.9, 2.3.1.86
   NAD + Butyryl-ACP <=> But-2-enoyl-[acyl-carrier protein] + NADH + 2 H+  (cytosol)
   Genes: spn:SP_0419

23. Crotonoyl-[Acyl-Carrier-Protein] Hydratase (rxn31321_c), EC 4.2.1.58
   (R)-3-Hydroxybutanoyl-[acyl-carrier protein] <=> H2O + But-2-enoyl-[acyl-carrier protein]  (cytosol)
   Genes: spn:SP_0424

24. C-acyltransferase(decarboxylating, oxoacyl- and enoyl-reducing) (rxn31275_c), EC 1.3.1.9, 2.3.1.86
   NAD + Myristoyl-ACP <=> (2E)-Tetradecenoyl-[acp] + NADH + 2 H+  (cytosol)
   Genes: spn:SP_0419

25. Fatty-Acid Synthase (rxn31326_c), EC 2.3.1.85, 2.3.1.86, 4.2.1.59
   HMA <=> H2O + (2E)-Tetradecenoyl-[acp]  (cytosol)
   Genes: spn:SP_0424

26. Trans Dodec-2-Enoyl-[Acp] Reductase (rxn25749_c), EC 1.3.1.9, 2.3.1.86
   NAD + Dodecanoyl-ACP <=> (2E)-Dodecenoyl-[acp] + NADH + 2 H+  (cytosol)
   Genes: spn:SP_0419

27. Fatty-Acid Synthase (rxn31325_c), EC 2.3.1.85, 2.3.1.86, 4.2.1.58
   D-3-Hydroxydodecanoyl-[acp] <=> H2O + (2E)-Dodecenoyl-[acp]  (cytosol)
   Genes: spn:SP_0424

28. 2enoyl-acp reductase (c16:0) (rxn31277_c), EC 1.3.1.9, 2.3.1.86
   NAD + hexadecanoyl-acp <=> (2E)-Hexadecenoyl-[acp] + NADH + H+  (cytosol)
   Genes: spn:SP_0419

29. Fatty-Acid Synthase (rxn31327_c), EC 2.3.1.85, 2.3.1.86, 4.2.1.61
   2 H+ + R-3-hydroxypalmitoyl-acyl-carrierprotein- <=> H2O + (2E)-Hexadecenoyl-[acp]  (cytosol)
   Genes: spn:SP_0424

30. Trans Oct-2-Enoyl-[Acp] Reductase (rxn25746_c), EC 1.3.1.9, 2.3.1.86
   NAD + Octanoyl-ACP <=> (2E)-Octenoyl-[acp] + NADH + H+  (cytosol)
   Genes: spn:SP_0419

31. Fatty-Acid Synthase (rxn31323_c), EC 2.3.1.85, 2.3.1.86, 4.2.1.58
   (R)-3-Hydroxyoctanoyl-[acyl-carrier protein] <=> H2O + (2E)-Octenoyl-[acp]  (cytosol)
   Genes: spn:SP_0424

32. 2enoyl-acp reductase (c10:0) (rxn31272_c), EC 1.3.1.9, 2.3.1.86
   NAD + Decanoyl-ACP <=> NADH + 2 H+ + (2E)-Decenoyl-[acp]  (cytosol)
   Genes: spn:SP_0419

33. decenoyl-[acyl-carrier-protein] delta2-trans-delta3-cis-isomerase (rxn07455_c), EC 5.3.3.14
   (2E)-Decenoyl-[acp] <=> cis-3-Decenoyl-[acyl-carrier protein]  (cytosol)
   Genes: spn:SP_0415

34. Fatty-Acid Synthase (rxn31324_c), EC 2.3.1.85, 2.3.1.86, 4.2.1.58
   (R)-3-Hydroxydecanoyl-[acyl-carrier protein] <=> H2O + H+ + (2E)-Decenoyl-[acp]  (cytosol)
   Genes: spn:SP_0424

35. Trans Hex-2-Enoyl-[Acp]-Reductase (rxn25745_c), EC 1.3.1.9, 2.3.1.86
   NAD + Hexanoyl-ACP <=> (2E)-Hexenoyl-[acp] + NADH + H+  (cytosol)
   Genes: spn:SP_0419

36. Fatty-Acid Synthase (rxn31322_c), EC 2.3.1.85, 2.3.1.86, 4.2.1.58
   D-3-Hydroxyhexanoyl-[acp] <=> H2O + (2E)-Hexenoyl-[acp]  (cytosol)
   Genes: spn:SP_0424

Genes: spn:SP_0423, spn:SP_0427, spn:SP_0426, spn:SP_0425, spn:SP_0421, spn:SP_0793, spn:SP_1408, spn:SP_0415, spn:SP_0422, spn:SP_0419, spn:SP_0420, spn:SP_0424